One subsystem of PlantCoreMetabolism v1.3.0 (Toepfer-Lab/Metabolic_Plasticity_C4), a genome-scale metabolic model of an organism or community that the file does not name: 3 reactions.

1. PSII-RXN:NIL, EC 1.10.3.-
   2 PLASTOQUINONE [plastid] + 2 H2O [plastid] + 4 H+ [plastid] + 4 Photon [plastid] => 2 PLASTOQUINOL_1 [plastid] + OXYGEN-MOLECULE [plastid] + 4 H+ [thylakoid]

2. 1.18.1.2-RXN:Ferredoxin--NADP(+) reductase
   NADP + H+ + 2 Reduced_ferredoxins <=> NADPH + 2 Oxidized_ferredoxins  (plastid)

3. RXN490-3650:NIL, EC 1.97.1.-
   Photon + Plastocyanin_Reduced + Oxidized_ferredoxins => Reduced_ferredoxins + Oxidized_Plastocyanins  (plastid)

Subsystem: photosynthesislightreactions